One subsystem of AGORA2 Escherichia coli O104 H4 str 11 02033 1, a genome-scale metabolic model of Escherichia coli O104 H4 str 11 02033 1, version 2.01: 21 reactions and 22 genes.

reaction | equation | compartment | EC | gene rule | PMID
acetyl-CoA C-acyltransferase (butanoyl-CoA) (r) | Acetyl-CoA + Butanoyl-CoA <=> 3-Oxohexanoyl-CoA + Coenzyme A | cytosol | 2.3.1.16 | (BAE60_RS12690 or BAE60_RS01715 or WP_000438788.1 or WP_000531990.1) or (WP_000656051.1 or BAE60_RS12690 or BAE60_RS01715 or WP_001206184.1 or BAE60_RS04320) | -
acetyl-CoA C-acyltransferase (hexanoyl-CoA) (r) | Acetyl-CoA + Hexanoyl-CoA (n-C6:0CoA) <=> 3-Oxooctanoyl-CoA + Coenzyme A | cytosol | 2.3.1.16 | WP_000531990.1 or BAE60_RS01715 or BAE60_RS12690 or WP_000438788.1 | -
acetyl-CoA C-acyltransferase (octanoyl-CoA) (r) | Acetyl-CoA + Octanoyl-CoA (n-C8:0CoA) <=> 3-Oxodecanoyl-CoA + Coenzyme A | cytosol | 2.3.1.16 | WP_000531990.1 or WP_000438788.1 or BAE60_RS01715 or BAE60_RS12690 | -
acetyl-CoA C-acyltransferase (decanoyl-CoA) (r) | Acetyl-CoA + Decanoyl-CoA (n-C10:0CoA) <=> 3-Oxododecanoyl-CoA + Coenzyme A | cytosol | 2.3.1.16 | BAE60_RS01715 or BAE60_RS12690 or WP_000438788.1 or WP_000531990.1 | -
acetyl-CoA C-acyltransferase (dodecanoyl-CoA) (r) | Acetyl-CoA + Dodecanoyl-CoA (n-C12:0CoA) <=> 3-Oxotetradecanoyl-CoA + Coenzyme A | cytosol | 2.3.1.16 | BAE60_RS12690 or BAE60_RS01715 or WP_000438788.1 or WP_000531990.1 | -
acetyl-CoA C-acyltransferase (tetradecanoyl-CoA) (r) | Acetyl-CoA + Tetradecanoyl-CoA (n-C14:0CoA) <=> 3-oxopalmitoyl-CoA(4-) + Coenzyme A | cytosol | 2.3.1.16 | BAE60_RS12690 or BAE60_RS01715 or WP_000438788.1 or WP_000531990.1 | -
O-Acylcarnitine acylhydrolase | Water + O-Acylcarnitine <=> R total + L-Carnitine + proton | cytosol | - | BAE60_RS20315 or WP_000815435.1 | -
crotonobetainyl-CoA: carnitine CoA transferase | L-Carnitine + crotonobetainyl-CoA <=> L-Carnitinyl-CoA + crotonobetaine | cytosol | 2.8.3.21 | BAE60_RS16630 | -
Butyrobetainyl-CoA conversion to crotonobetainyl-CoA | gamma-butyrobetainyl-CoA + Nicotinamide adenine dinucleotide <=> crotonobetainyl-CoA + proton + Nicotinamide adenine dinucleotide - reduced | cytosol | - | - | -
Acylcoa Hydrolase, Cis, Cis-11, 14-Eicosadienoyl Coenzyme A | cis,cis-11,14-eicosadienoyl-CoA + Water => Coenzyme A + Cis,Cis-11,14-Eicosadienoic Acid + proton | cytosol | - | BAE60_RS27090 or BAE60_RS18350 | -
(13Z,16Z)-Docosadi-13,16-enoyl-CoA hydrolase | (13Z,16Z)-Docosadi-13,16-enoyl-CoA + Water <=> Coenzyme A + 13,16-Docosadienoic acid + 2 proton | cytosol | - | BAE60_RS18350 or BAE60_RS27090 | -
fatty-acyl-ACP hydrolase | Water + Octanoyl-ACP (n-C8:0ACP) => acyl carrier protein + proton + octanoate (n-C8:0) | cytosol | 3.1.2.21 | BAE60_RS18350 or BAE60_RS27090 | -
Acetyl Coenzyme A Acp Transacylase | acyl carrier protein + Acetyl-CoA <=> Acetyl-ACP + Coenzyme A | cytosol | 2.3.1.38 | BAE60_RS00660 and BAE60_RS00680 | -
fatty-acyl-ACP hydrolase | Decanoyl-ACP (n-C10:0ACP) + Water <=> acyl carrier protein + caprate + proton | cytosol | - | BAE60_RS18350 or BAE60_RS27090 | -
Malonyl Coenzyme A-Acp Transacylase | acyl carrier protein + Malonyl-CoA <=> Coenzyme A + Malonyl-[acyl-carrier protein] | cytosol | 2.3.1.85 | WP_000191371.1 or BAE60_RS00665 | -
(3S)-3-Hydroxyacyl-CoA:NAD+ oxidoreductase | (S)-3-Hydroxyacyl-CoA + Nicotinamide adenine dinucleotide <=> 3-Oxoacyl-CoA + proton + Nicotinamide adenine dinucleotide - reduced | cytosol | - | BAE60_RS01710 or BAE60_RS12695 | -
Palmitoyl Coenzyme A Hydrolase | clupanodonyl CoA + Water => clupanodonic acid + Coenzyme A + proton | cytosol | 3.1.2.2 | BAE60_RS18350 or BAE60_RS27090 | -
Palmitoyl Coenzyme A Hydrolase | 11Z,14Z,17Z-Eicosatrienoyl Coenzyme A + Water => 11,14,17-Eicosatrienoic acid + Coenzyme A + proton | cytosol | 3.1.2.2 | BAE60_RS27090 or BAE60_RS18350 | -
Palmitoyl Coenzyme A Hydrolase | adrenyl coenzyme A + Water => adrenic acid + Coenzyme A + proton | cytosol | 3.1.2.2 | BAE60_RS18350 or BAE60_RS27090 | -
Palmitoyl-CoA:retinol O-acyltransferase | O2 + Palmitoyl-CoA (n-C16:0CoA) + All-trans-Retinol => Retinyl Palmitate + Coenzyme A + Water | cytosol | - | BAE60_RS01485 or WP_000086722.1 | -
(5-Glutamyl)-Peptide:Amino-Acid 5-Glutamyltransferase Arachidonic Acid Metabolism | Water + leukotriene C4(2-) <=> L-glutamate + Leukotriene D4 | cytosol | 3.4.19.14 | WP_000568407.1 or WP_000513775.1 | -

Genes: BAE60_RS12690, BAE60_RS01715, WP_000438788.1, WP_000531990.1, WP_000656051.1, WP_001206184.1, BAE60_RS04320, BAE60_RS20315, WP_000815435.1, BAE60_RS00660, BAE60_RS00680, BAE60_RS27090, BAE60_RS18350, BAE60_RS16630, BAE60_RS01710, BAE60_RS12695, WP_000191371.1, BAE60_RS00665, BAE60_RS01485, WP_000086722.1, WP_000568407.1, WP_000513775.1

Subsystem: Fatty acid oxidation